Exchange and demand reactions in Lysinibacillus fusiformis RB 21
Subsystem of EMBL GEMs Lysinibacillus fusiformis RB 21, a genome-scale metabolic model of Lysinibacillus fusiformis RB 21. It holds 177 reactions.

Boundary reactions, extracellular space, both ways: (S)-Propane-1,2-diol; D-Glucose; H2O; 2',3'-Cyclic AMP; 2',3'-Cyclic CMP; 2',3'-Cyclic GMP; 2',3'-Cyclic UMP; Meso-2,6-Diaminoheptanedioate; H+; 2-Phosphoglycolate; L-Leucine; 3'-AMP; 3'-cmp; 3'-GMP; 3-Methylbutanoic acid; L-alanine-D-glutamate-meso-2,6-diaminoheptanedioate; 3'-UMP; 4-Hydroxybenzaldehyde; 4-Hydroxybenzoate; L-Alanine; Chloride; L-alanine-D-glutamate-meso-2,6-diaminoheptanedioate-D-alanine; L-Arabinose; L Arabinitol; 4-Aminobutanoate; Acetaldehyde; Acetate; Choline; N-Acetylmuramate; N-Acetylneuraminate; Phosphate; Riboflavin; Adenosine; Ammonium; L-Malate; D-Alanyl-D-alanine; D-Alanine; Glycine; L-Serine; L-Threonine; L-Arginine; Allantoin; Cys-Gly; Maltose; N-Acetyl-D-glucosamine(anhydrous)N-Acetylmuramic acid; Fe3+; L-Lysine; Ornithine; L-Aspartate; L-Phenylalanine; Arsenite; Arsenate; Potassium; L-Proline; Beta-Alanine; Methanol; R R 2 3 Butanediol; Butanol; Butyrate (n-C4:0); Benzoate; Calcium; 1,5-Diaminopentane; Choline sulfate; Citrate; Magnesium; Mn2+; Co2+; Zinc; Succinate; Formate; Oxalate; CO2; L-Carnitine; Cytosine; Cu2+; Cu+; O2; L-Glutamate; Cytidine; Decanoate (n-C10:0); Deoxycytidine; Dodecanoate (n-C12:0); D-Lactate; Deoxyribose; D-Serine; D-Galacturonate; Hexadecanoate (n-C16:0); Hexadecenoate (n-C16:1); Tetradecanoate (n-C14:0); Ethanolamine; Ethanol; H2; Fe2+; Enterochelin; Fe-enterobactin; D-Fructose; Fumarate; D-Galactarate; Galactitol; Reduced glutathione; D-Gluconate; D Gluconate; D-Glucarate; D-Glucuronate; Glycerol 3-phosphate; Glycine betaine; Glycolate; Glycerol; Guanosine; Oxidized glutathione; Hydrogen peroxide; Guanine; Hydrogen sulfide; Hexanesulfonate; L-Histidine; 4-Hydroxyphenylacetate; Hypoxanthine; Taurine; L-Isoleucine; Lactose; L-alanine-L-glutamate; L-Lactate; D-Malate; Maltotetraose; Two linked disacharide pentapeptide murein units (uncrosslinked, middle of chain); Two disacharide linked murein units, pentapeptide crosslinked tetrapeptide (A2pm->D-ala) (middle of chain); Two disacharide linked murein units, pentapeptide corsslinked tripeptide (A2pm->A2pm) (middle of chain); Three linked disacharide pentapeptide murein units (uncrosslinked, middle of chain); Three disacharide linked murein units (pentapeptide crosslinked tetrapeptide (A2pm->D-ala) tetrapeptide corsslinked tetrapeptide (A2pm->D-ala)) (middle of chain); Two disacharide linked murein units, tetrapeptide corsslinked tetrapeptide (A2pm->D-ala) (middle of chain); Three disacharide linked murein units (tetrapeptide crosslinked tetrapeptide (A2pm->D-ala) & tetrapeptide corsslinked tetrapeptide (A2pm->D-ala)) (middle of chain); Two linked disacharide pentapeptide and tetrapeptide murein units (uncrosslinked, middle of chain); Two linked disacharide tetrapeptide murein units (uncrosslinked, middle of chain); Two linked disacharide tetrapeptide and tripeptide murein units (uncrosslinked, middle of chain); Two linked disacharide pentapeptide and tripeptide murein units (uncrosslinked, middle of chain); L-Methionine; L Methionine S oxide; L methionine R oxide; Molybdate; Undecaprenyl-diphospho-N-acetylmuramoyl-(N-acetylglucosamine)-L-ala-D-glu-meso-2,6-diaminopimeloyl-D-ala-D-ala; Undecaprenyl diphosphate; Methanesulfonate; Nitrite; Nitrate; Nitric oxide; Uridine; Oxaloacetate; Octanoate (n-C8:0); Orotate; (R)-Pantothenate.
Boundary reactions, extracellular space, both ways: Propionate (n-C3:0); L-Prolinylglycine; O-Phospho-L-serine; Putrescine; Pyruvate; Sulfate; Urate; L-Tryptophan; L-Tyrosine; L-Valine; Spermidine; D-Ribose; Sulfite; Sulfur; L-tartrate; Thymidine; Toluene; Thiosulfate; Tetradecenoate (n-C14:1); Uracil; Xanthine.
Boundary reactions, cytosol, leaves the system: 4-Hydroxy-benzyl alcohol; Bis-molybdopterin guanine dinucleotide; Heme O; 4-hydroxy-5-methyl-3(2H)-furanone; Molybdate; Siroheme.